# De Novo Triacylglycerol Biosynthesis TG(20:3(5Z,8Z,11Z)/20:4(5Z,8Z,11Z,14Z)/20:4(8Z,11Z,14Z,17Z)) (SMP0023260, PW024135)

Organism: Homo sapiens
Category: Metabolic

## Summary
A triglyceride (TG, triacylglycerol, TAG, or triacylglyceride) is an ester derived from glycerol and three fatty acids. Triglycerides are the main constituents of body fat in humans and other animals, as well as vegetable fat. They are also present in the blood to enable the bidirectional transference of adipose fat and blood glucose from the liver, and are a major component of human skin oils. (Wikipedia) De novo biosynthesis of triglycerides is also known as the phosphatidic acid pathway, and it is mainly associated with the liver and adipose tissue. All membrane-localized enzymes are coloured dark green in the image. First, dihydroxyacetone phosphate (or glycerone phosphate) from glycolysis is used by the cytosolic enzyme glycerol-3-phosphate dehydrogenase [NAD(+)] to synthesize sn-glycerol 3-phosphate. Second, the mitochondrial outer membrane enzyme glycerol-3-phosphate acyltransferase esterifies an acyl-group to the sn-1 position of sn-glycerol 3-phosphate to form 1-acyl-sn-glycerol 3-phosphate (lysophosphatidic acid or LPA). The next three steps are localized to the endoplasmic reticulum membrane. The enzyme 1-acyl-sn-glycerol-3-phosphate acyltransferase converts LPA into phosphatidic acid (1,2-diacyl-sn-glycerol 3-phosphate) by esterifying an acyl-group to the sn-2 position of the glycerol backbone. Next, magnesium-dependent phosphatidate phosphatase catalyzes the conversion of phosphatidic acid into diacylglycerol. Last, the enzyme diacylglycerol O-acyltransferase synthesizes triacylglycerol from diacylglycerol and a fatty acyl-CoA.

## Reactions
1. NADH + Dihydroxyacetone phosphate + Hydrogen Ion => NAD + Glycerol 3-phosphate; catalysed by Glycerol-3-phosphate dehydrogenase [NAD(+)], cytoplasmic (GPD1)
2. Meadoyl-CoA + Glycerol 3-phosphate => Coenzyme A + LPA(20:3(5Z,8Z,11Z)/0:0); catalysed by Glycerol-3-phosphate acyltransferase 1, mitochondrial (GPAM)
3. Arachidonyl-CoA + LPA(20:3(5Z,8Z,11Z)/0:0) => Coenzyme A + PA(20:3(5Z,8Z,11Z)/20:4(5Z,8Z,11Z,14Z)); catalysed by 1-acyl-sn-glycerol-3-phosphate acyltransferase alpha (AGPAT1)
4. PA(20:3(5Z,8Z,11Z)/20:4(5Z,8Z,11Z,14Z)) + Water => DG(20:3(5Z,8Z,11Z)/20:4(5Z,8Z,11Z,14Z)/0:0) + Phosphate; catalysed by Phosphatidate phosphatase LPIN1 (LPIN1)
5. DG(20:3(5Z,8Z,11Z)/20:4(5Z,8Z,11Z,14Z)/0:0) + Eicosatetraenoyl-CoA => Coenzyme A + TG(20:3(5Z,8Z,11Z)/20:4(5Z,8Z,11Z,14Z)/20:4(8Z,11Z,14Z,17Z)); catalysed by Diacylglycerol O-acyltransferase 1 (DGAT1)

## Linked pathways
Glycolysis via Dihydroxyacetone phosphate

## Proteins
Glycerol-3-phosphate acyltransferase 1, mitochondrial (GPAM, Q9HCL2); Glycerol-3-phosphate dehydrogenase [NAD(+)], cytoplasmic (GPD1, P21695); 1-acyl-sn-glycerol-3-phosphate acyltransferase alpha (AGPAT1, Q99943); Diacylglycerol O-acyltransferase 1 (DGAT1, O75907); Phosphatidate phosphatase LPIN1 (LPIN1, Q14693)

## Metabolites
Arachidonyl-CoA; Coenzyme A; DG(20:3(5Z,8Z,11Z)/20:4(5Z,8Z,11Z,14Z)/0:0); Dihydroxyacetone phosphate; Eicosatetraenoyl-CoA; Glycerol 3-phosphate; Hydrogen Ion; LPA(20:3(5Z,8Z,11Z)/0:0); Meadoyl-CoA; NAD; NADH; PA(20:3(5Z,8Z,11Z)/20:4(5Z,8Z,11Z,14Z)); Phosphate; TG(20:3(5Z,8Z,11Z)/20:4(5Z,8Z,11Z,14Z)/20:4(8Z,11Z,14Z,17Z)); Water

## References
PMID 18238778, PMID 21873652, PMID 16214399, PMID 8944226, PMID 24549054, PMID 7772607, PMID 14702039, PMID 17974005